One subsystem of recon2 (ImNotaGit/MTA), a genome-scale metabolic model of Homo sapiens: 1550 reactions and 270 genes (part 10 of 10).

reaction | equation | compartment | EC | gene rule | PMID
Vesicular transport | ApoTransferin [extracellular space] => ApoTransferin [lysosome] | several | - | - | 10049700, 10574970, 11389679, 11557028, 11564694, 12824232, 12930836, 14574404, 16288981, 911815 Closed in the default model.
TCDB:2.A.47.1.9 TCDB:2.A.29.7.2 | Sodium [extracellular space] + Citrate [extracellular space] => Sodium [cytosol] + Citrate [cytosol] | several | - | - | 10049700, 10574970, 11389679, 11557028, 11564694, 12824232, 12930836, 14574404, 16288981, 911815
ATP Exporter (ATP-E) TCDB:9.A.6.1.1 | ATP [cytosol] <=> ATP [extracellular space] | several | - | - | 10913128, 11147574, 11557556, 12269403, 14613890, 15210701, 15958381, 17124168, 179827, 18697206, 3031070, 3244197, 9305892
Free diffusion | formaldehyde [extracellular space] <=> formaldehyde [cytosol] | several | 4.2.1.1 | - | 10938543, 11493685, 12713833, 12747791, 14640555, 17259996, 17504134, 17826101, 7011879, 7672338
Facilitated diffusion | phosphate [cytosol] => phosphate [extracellular space] | several | 4.2.1.1 | - | 10938543, 11493685, 12713833, 12747791, 14640555, 17259996, 17504134, 17826101, 7011879, 7672338
Utilized transport | Reduced glutathione [cytosol] => Reduced glutathione [extracellular space] | several | - | - | 15845416
Glycoside-Pentoside-Hexuronide (GPH):Cation Symporter TCDB:2.A.28.1.1 | 2 Sodium [extracellular space] + taurolithocholate [extracellular space] => 2 Sodium [cytosol] + taurolithocholate [cytosol] | several | - | - | 11076396, 11819755, 17404808, 6384004
Glycoside-Pentoside-Hexuronide (GPH):Cation Symporter TCDB:2.A.28.1.1 | 2 Sodium [extracellular space] + glycolithocholate [extracellular space] => 2 Sodium [cytosol] + glycolithocholate [cytosol] | several | - | - | 11076396, 11819755, 17404808, 6384004
Glycoside-Pentoside-Hexuronide (GPH):Cation Symporter TCDB:2.A.28.1.1 | 2 Sodium [extracellular space] + tauroursodeoxycholate [extracellular space] => 2 Sodium [cytosol] + tauroursodeoxycholate [cytosol] | several | - | - | 11076396, 11819755, 17404808, 6384004 Closed in the default model.
Glycoside-Pentoside-Hexuronide (GPH):Cation Symporter TCDB:2.A.28.1.1 | 2 Sodium [extracellular space] + glycoursodeoxycholate [extracellular space] => 2 Sodium [cytosol] + glycoursodeoxycholate [cytosol] | several | - | - | 11076396, 11819755, 17404808, 6384004 Closed in the default model.
Glycoside-Pentoside-Hexuronide (GPH):Cation Symporter TCDB:2.A.28.1.1 | 2 Sodium [extracellular space] + sulfochenodeoxycholate [extracellular space] => 2 Sodium [cytosol] + sulfochenodeoxycholate [cytosol] | several | - | - | 11076396, 11819755, 17404808, 6384004 Closed in the default model.
Utilized transport | bilirubin(2-) [extracellular space] => bilirubin(2-) [cytosol] | several | - | - | 11023036, 12739169, 12856180, 12883891, 1554704, 18021224, 4553030, 793184, 8725559, 8781017
ATP-binding Cassette (ABC) TCDB:3.A.1.211.1 | H2O [cytosol] + ATP [cytosol] + GM4-pool [cytosol] => ADP [cytosol] + 2 H+ [cytosol] + phosphate [cytosol] + GM4-pool [extracellular space] | several | - | - | 16858612 Closed in the default model.
ATP-binding Cassette (ABC) TCDB:3.A.1.208.15 | H2O [cytosol] + ATP [cytosol] + Reduced glutathione [cytosol] => ADP [cytosol] + H+ [cytosol] + phosphate [cytosol] + Reduced glutathione [extracellular space] | several | - | - | 16858612
ATP-binding Cassette (ABC) TCDB:3.A.1.208.7 | H2O [cytosol] + ATP [cytosol] + Urate [cytosol] => ADP [cytosol] + H+ [cytosol] + phosphate [cytosol] + Urate [extracellular space] | several | - | - | 16586096
Major Facilitator(MFS) TCDB:2.A.1.14.6 | Sodium [extracellular space] + phosphate [extracellular space] => phosphate [cytosol] + Sodium [cytosol] | several | - | SLC7A9 | 12811560
Nucleobase:Cation Symporter-2 (NCS2) TCDB:2.A.40.6.1 | 2 Sodium [extracellular space] + L-ascorbate [extracellular space] => 2 Sodium [cytosol] + L-ascorbate [cytosol] | several | - | - | 12845532
Concentrative Nucleoside Transporter (CNT) TCDB:2.A.41.2.3 | Sodium [extracellular space] + Deoxyuridine [extracellular space] => Sodium [cytosol] + Deoxyuridine [cytosol] | several | - | - | 10772724, 12856181
Concentrative Nucleoside Transporter (CNT) TCDB:2.A.41.2.4 | Sodium [extracellular space] + Deoxyinosine [extracellular space] => Sodium [cytosol] + Deoxyinosine [cytosol] | several | - | - | 10772724, 12856181
phosphate transport in/out via Na+ symporter | 1.5 Sodium [extracellular space] + phosphate [extracellular space] <=> phosphate [cytosol] + 1.5 Sodium [cytosol] | several | - | (SLC20A1) or (SLC20A2) | 12759754
phosphate transport in/out via two Na+ symporter | 2 Sodium [extracellular space] + phosphate [extracellular space] <=> phosphate [cytosol] + 2 Sodium [cytosol] | several | - | SLC34A3 | 12750889
transport of Alanylalanine by the apical PEPT1 amino acid transporters across the brush border cells of the enterocytes of the intestine and renal cells | H+ [extracellular space] + D-Alanyl-D-alanine [extracellular space] => H+ [cytosol] + D-Alanyl-D-alanine [cytosol] | several | - | SLC15A1 | 7858848, 14965252, 14977407, 10330047
transport of L-Ascorbate by SVCT1 or SVCT2 transporter | H2O [cytosol] + ATP [cytosol] + 2 Sodium [extracellular space] + L-ascorbate [extracellular space] => ADP [cytosol] + H+ [cytosol] + phosphate [cytosol] + 2 Sodium [cytosol] + L-ascorbate [cytosol] | several | - | SLC23A1 or SLC23A2 | 18094143, 11396616, 17222174
transport of L-Carnosine by the apical PEPT1 amino acid transporters across the brush border cells of the enterocytes of the intestine and renal cells | H+ [extracellular space] + carnosine [extracellular space] => H+ [cytosol] + carnosine [cytosol] | several | - | SLC15A1 | 7858848, 14965252, 14977407, 10330047
folate uptake into the enterocytes | H+ [extracellular space] + Folate [extracellular space] => H+ [cytosol] + Folate [cytosol] | several | - | SLC46A1 | 19762432
transport of D-Galactose from extracellular space to cytosol of mucosal cells in small intestine | H2O [cytosol] + ATP [cytosol] + 2 Sodium [extracellular space] + D-Galactose [extracellular space] => ADP [cytosol] + H+ [cytosol] + phosphate [cytosol] + 2 Sodium [cytosol] + D-Galactose [cytosol] | several | - | SLC5A1 | 20522896, 14642859, 17468205, 7730974
transport of Glycyl-glycine by the apical PEPT1 amino acid transporters across the brush border cells of the enterocytes of the intestine and renal cells | Glycyl-glycine [extracellular space] => Glycyl-glycine [cytosol] | several | - | SLC15A1 | 7858848, 14965252, 14977407, 10330047
transport of Glycylleucine by the apical PEPT1 amino acid transporters across the brush border cells of the enterocytes of the intestine and renal cells | H+ [extracellular space] + Glycylleucine [extracellular space] => H+ [cytosol] + Glycylleucine [cytosol] | several | - | SLC15A1 | 7858848, 14965252, 14977407, 10330047
transport of Glycylphenylalanine by the apical PEPT1 amino acid transporters across the brush border cells of the enterocytes of the intestine and renal cells | H+ [extracellular space] + Glycylphenylalanine [extracellular space] => H+ [cytosol] + Glycylphenylalanine [cytosol] | several | - | SLC15A1 | 7858848, 14965252, 14977407, 10330047
transport of Glycylproline by the apical PEPT1 amino acid transporters across the brush border cells of the enterocytes of the intestine and renal cells | H+ [extracellular space] + Glycylproline [extracellular space] => H+ [cytosol] + Glycylproline [cytosol] | several | - | SLC15A1 | 7858848, 14965252, 14977407, 10330047
Transport of Glycylsarcosine by the apical PEPT1 amino acid transporters across the brush border cells of the enterocytes of the intestine, renal cells and brain. | H+ [extracellular space] + Glycylsarcosine [extracellular space] => H+ [cytosol] + Glycylsarcosine [cytosol] | several | - | SLC15A1 | 7858848, 14965252, 14977407, 10330047, 20571525
transport of Leucylglycine by the apical PEPT1 amino acid transporters across the brush border cells of the enterocytes of the intestine and renal cells | H+ [extracellular space] + Leucylglycine [extracellular space] => H+ [cytosol] + Leucylglycine [cytosol] | several | - | SLC15A1 | 7858848, 14965252, 14977407, 10330047
transport of Leucylleucine by the apical PEPT1 amino acid transporters across the brush border cells of the enterocytes of the intestine and renal cells | H+ [extracellular space] + Leucylleucine [extracellular space] => H+ [cytosol] + Leucylleucine [cytosol] | several | - | SLC15A1 | 7858848, 14965252, 14977407, 10330047
PCHOLHSTDe | Phosphatidylcholine [cytosol] => Phosphatidylcholine [extracellular space] | several | - | - | -
transport of Prolylglycine by the apical PEPT1 amino acid transporters across the brush border cells of the enterocytes of the intestine and renal cells | H+ [extracellular space] + L-Prolinylglycine [extracellular space] => H+ [cytosol] + L-Prolinylglycine [cytosol] | several | - | SLC15A1 | 7858848, 14965252, 14977407, 10330047
adenosine transport (1:2 Na/Adn cotransport) | 2 Sodium [extracellular space] + Adenosine [extracellular space] => 2 Sodium [cytosol] + Adenosine [cytosol] | several | - | SLC28A3 | -
cytidine transport (1:2 Na/cytd cotransport) | 2 Sodium [extracellular space] + Cytidine [extracellular space] => 2 Sodium [cytosol] + Cytidine [cytosol] | several | - | SLC28A3 | -
Transport of q10 | ubiquinone-10 [extracellular space] <=> ubiquinone-10 [cytosol] | several | - | - | -
uptake of food iron by DMT1 transporter | H+ [extracellular space] + Fe2+ [extracellular space] => H+ [cytosol] + Fe2+ [cytosol] | several | - | SLC11A2 | -
transport of ferrous iron into blood | Fe3+ [cytosol] => Fe3+ [extracellular space] | several | - | SLC40A1 | -
FMNALKPle | H2O + FMN => phosphate + Riboflavin | extracellular space | - | - | -
riboflavin transport (ATP dependent) | H2O [cytosol] + ATP [cytosol] + Riboflavin [extracellular space] => ADP [cytosol] + H+ [cytosol] + phosphate [cytosol] + Riboflavin [cytosol] | several | - | - | 8304455
Postulated transport reaction | Riboflavin [extracellular space] <=> Riboflavin [cytosol] | several | - | - | 10049700, 10574970, 11389679, 11557028, 11564694, 12824232, 12930836, 14574404, 16288981, 911815
release of riboflavin into the portal blood. | H2O [cytosol] + ATP [cytosol] + Riboflavin [cytosol] => ADP [cytosol] + H+ [cytosol] + phosphate [cytosol] + Riboflavin [extracellular space] | several | - | SLC52A1 | 21854757, 20463145
guanosine transport in via sodium (1:2) symport | 2 Sodium [extracellular space] + Guanosine [extracellular space] => 2 Sodium [cytosol] + Guanosine [cytosol] | several | - | SLC28A3 | -
inosine transport in via sodium (1:2) symport | 2 Sodium [extracellular space] + Inosine [extracellular space] => 2 Sodium [cytosol] + Inosine [cytosol] | several | - | SLC28A3 | -
(R)-Pantetheine Amidohydrolase | H2O + pantetheine => (R)-Pantothenate + cysteaminium | extracellular space | 3.5.1.92 | - | -
Cysteamine:Oxygen Oxidoreductase, Extracellular | O2 + cysteaminium => H+ + Hypotaurine | extracellular space | 1.13.11.19 | - | -
Pantothenate sodium symporter  II | H2O [cytosol] + ATP [cytosol] + Sodium [extracellular space] + (R)-Pantothenate [extracellular space] => ADP [cytosol] + H+ [cytosol] + phosphate [cytosol] + Sodium [cytosol] + (R)-Pantothenate [cytosol] | several | - | SLC5A6 | 10329687, 10334869, 12646417, 15561972, 9516450
Active transport | Sodium [extracellular space] + (R)-Pantothenate [extracellular space] <=> Sodium [cytosol] + (R)-Pantothenate [cytosol] | several | - | - | 10334869, 12603856, 17024033, 9516450
release of pantothenate across the basolatral membrane | (R)-Pantothenate [cytosol] => (R)-Pantothenate [extracellular space] | several | - | - | 21749321
Pantothenate sodium symporter  II | H2O [cytosol] + ATP [cytosol] + 2 Sodium [extracellular space] + (R)-Pantothenate [extracellular space] => ADP [cytosol] + H+ [cytosol] + phosphate [cytosol] + 2 Sodium [cytosol] + (R)-Pantothenate [cytosol] | several | - | SLC5A6 | -
Transport of (R)-Pantothenate | (R)-Pantothenate [extracellular space] <=> (R)-Pantothenate [cytosol] | several | - | - | -
diffusion of putriscine into the endothelial cells | Putrescine [extracellular space] <=> Putrescine [cytosol] | several | - | - | 9505881, 11564949
Phosphopantetheine Adenylyltransferase, Extracellular | H+ + ATP + Pantetheine 4'-phosphate <=> Diphosphate + Dephospho-CoA | extracellular space | 2.7.7.3 | - | -
transport of ubiquinol into lymph | Ubiquinol-10 [cytosol] <=> Ubiquinol-10 [extracellular space] | several | - | - | 17482886
uptake of Rtotal2 by enterocytes | ATP [cytosol] + CoA [cytosol] + R total 2 position [extracellular space] => AMP [cytosol] + Diphosphate [cytosol] + R total 2 coenzyme A [cytosol] | several | - | SLC27A4 | 10518211, 20086080, 12856180
uptake of Rtotal3 by enterocytes | ATP [cytosol] + CoA [cytosol] + R total 3 position [extracellular space] => AMP [cytosol] + Diphosphate [cytosol] + R total 3 Coenzyme A [cytosol] | several | - | SLC27A4 | 10518211, 20086080, 12856180
Exit of sulfocysteine into extra-cellular space | S-Sulfo-L-cysteine [cytosol] <=> S-Sulfo-L-cysteine [extracellular space] | several | - | - | 2621485
absorption for spermine across the basolateral side | spermine(4+) [extracellular space] <=> spermine(4+) [cytosol] | several | - | - | 11564949
thymidine transport (1:2 Na/Thymd cotransport) | 2 Sodium [extracellular space] + Thymidine [extracellular space] => 2 Sodium [cytosol] + Thymidine [cytosol] | several | - | SLC28A3 | -
uridine transport in via sodium symport (1:2) | 2 Sodium [extracellular space] + Uridine [extracellular space] => 2 Sodium [cytosol] + Uridine [cytosol] | several | - | SLC28A3 | -
Transport of 3-(4-hydroxyphenyl)pyruvate | 3-(4-hydroxyphenyl)pyruvate [extracellular space] <=> 3-(4-hydroxyphenyl)pyruvate [cytosol] | several | - | - | -
Transport of 3-methyl-2-oxobutanoate | 3-methyl-2-oxobutanoate [extracellular space] <=> 3-methyl-2-oxobutanoate [cytosol] | several | - | - | -
Transport of 3-methyl-2-oxopentanoate | 3-methyl-2-oxopentanoate [extracellular space] <=> 3-methyl-2-oxopentanoate [cytosol] | several | - | - | -
Transport of 4-methyl-2-oxopentanoate | 4-methyl-2-oxopentanoate [extracellular space] <=> 4-methyl-2-oxopentanoate [cytosol] | several | - | - | -
Transport of 5-S-methyl-5-thioadenosine | 5-Methylthioadenosine [extracellular space] <=> 5-Methylthioadenosine [cytosol] | several | - | - | -
Transport of 5-oxoprolinate | 2 Sodium [extracellular space] + 5-oxoprolinate [extracellular space] <=> 2 Sodium [cytosol] + 5-oxoprolinate [cytosol] | several | - | - | -
Transport of S-adenosyl-L-homocysteine | S-Adenosyl-L-homocysteine [extracellular space] <=> S-Adenosyl-L-homocysteine [cytosol] | several | - | - | -
Transport of 5-amino-1-(5-phospho-D-ribosyl)imidazole-4-carboxamide(2-) | 5-Amino-1-(5-Phospho-D-ribosyl)imidazole-4-carboxamide [extracellular space] <=> 5-Amino-1-(5-Phospho-D-ribosyl)imidazole-4-carboxamide [cytosol] | several | - | - | -
Transport of anthranilate | anthranilate [extracellular space] <=> anthranilate [cytosol] | several | - | - | -
Transport of N-carbamoyl-L-aspartate | N-Carbamoyl-L-aspartate [extracellular space] <=> N-Carbamoyl-L-aspartate [cytosol] | several | - | - | -
Transport of L-malate | (S)-malate(2-) [extracellular space] <=> (S)-malate(2-) [cytosol] | several | - | - | -
L-iduronate transport, extracellular | L-iduronate [extracellular space] <=> L-iduronate [cytosol] | several | - | - | -
25-hydroxyvitamin D2 transport from cytoplasm | 25-Hydroxyvitamin D2 [cytosol] => 25-Hydroxyvitamin D2 [extracellular space] | several | - | - | -
25-hydroxyvitamin D2 transport in cytoplasm | 25-Hydroxyvitamin D2 [extracellular space] => 25-Hydroxyvitamin D2 [cytosol] | several | - | - | 12045394
25-hydroxyvitamin D3 transport from cytoplasm | calcidiol [cytosol] => calcidiol [extracellular space] | several | - | - | 12045394
25-hydroxyvitamin D3 transport in cytoplasm | calcidiol [extracellular space] => calcidiol [cytosol] | several | - | - | -
4-aminobutyrate reversible transport in via proton symport | H+ [extracellular space] + 4-Aminobutanoate [extracellular space] <=> H+ [cytosol] + 4-Aminobutanoate [cytosol] | several | - | SLC36A1 | 11390972, 11959859
4-aminobutyrate reversible transport in via sodium symport (1:2) | 2 Sodium [extracellular space] + 4-Aminobutanoate [extracellular space] <=> 2 Sodium [cytosol] + 4-Aminobutanoate [cytosol] | several | - | (SLC6A1) or (SLC6A11) or (SLC6A13) or (SLC6A12) | 12719981
GABA secretion via secretory vesicle (ATP driven) | H2O [cytosol] + ATP [cytosol] + 4-Aminobutanoate [cytosol] => ADP [cytosol] + H+ [cytosol] + phosphate [cytosol] + 4-Aminobutanoate [extracellular space] | several | - | SLC32A1 | 12750892, 15383652
fatty acid transport via diffusion | adrenic acid [extracellular space] <=> adrenic acid [cytosol] | several | - | - | 11788354, 12864740
fatty acid electroneutral transport | Sodium [cytosol] + adrenic acid [cytosol] <=> Sodium [extracellular space] + adrenic acid [extracellular space] | several | - | (SLC27A5) or (SLC27A2) | 10479480, 12856180, 15522816
fatty acid transport via diffusion | arachidate [extracellular space] <=> arachidate [cytosol] | several | - | - | 11788354, 12864740
fatty acid electroneutral transport | Sodium [cytosol] + arachidate [cytosol] <=> Sodium [extracellular space] + arachidate [extracellular space] | several | - | SLC27A5 | 10479480, 12856180, 15522816
Uptake of arachidate by the enterocytes | ATP [cytosol] + CoA [cytosol] + arachidate [extracellular space] => AMP [cytosol] + Diphosphate [cytosol] + arachidyl coenzyme A [cytosol] | several | - | - | 10518211, 20086080, 12856180
alpha-Tocopherol (Vit. E) transport | (+)-alpha-tocopherol [extracellular space] => (+)-alpha-tocopherol [cytosol] | several | - | - | -
efflux of alpha-Tocopherol into the lyphatics in chylomicrons | H2O [cytosol] + ATP [cytosol] + (+)-alpha-tocopherol [cytosol] => ADP [cytosol] + H+ [cytosol] + phosphate [cytosol] + (+)-alpha-tocopherol [extracellular space] | several | - | ABCA1 | 15213020, 17320165
Biotin reversible transport via proton symport | H+ [extracellular space] + Biotin [extracellular space] <=> H+ [cytosol] + Biotin [cytosol] | several | - | SLC16A1 | 10510291, 12739169, 7835905, 8476015, 9508842, 9649795, 9824713
release of biotin across the basolatral membrane | Biotin [cytosol] => Biotin [extracellular space] | several | - | - | 1953660, 21749321, 10064315
Biotin transport via sodium symport | H2O [cytosol] + ATP [cytosol] + Sodium [extracellular space] + Biotin [extracellular space] => ADP [cytosol] + H+ [cytosol] + phosphate [cytosol] + Sodium [cytosol] + Biotin [cytosol] | several | - | SLC5A6 | 10329687, 10334869, 12646417, 15561972, 9516450
Biotin uptake (antiport) | H+ [cytosol] + Biotin [extracellular space] => H+ [extracellular space] + Biotin [cytosol] | several | - | SLC19A3 | 14770311, 15623830
Biotin transport via sodium symport | H2O [cytosol] + ATP [cytosol] + 2 Sodium [extracellular space] + Biotin [extracellular space] => ADP [cytosol] + H+ [cytosol] + phosphate [cytosol] + 2 Sodium [cytosol] + Biotin [cytosol] | several | - | SLC5A6 | -
Creatine transport (sodium symport) (2:1) | 2 Sodium [extracellular space] + creatine [extracellular space] <=> 2 Sodium [cytosol] + creatine [cytosol] | several | - | (SLC6A8) or (SLC6A10P) | 12719981
Neurotransmitter:Sodium Symporter (NSS) TCDB:2.A.22.3.4 | creatine [cytosol] <=> creatine [extracellular space] | several | - | - | 11165387, 12110547, 12145274, 15918910, 3896131, 9386672
L-carnitine reversible transport | L-Carnitine [extracellular space] <=> L-Carnitine [cytosol] | several | - | SLC22A5 | 12827517, 12883891, 9933568
L-carnitine outward transport (H+ antiport) | H+ [extracellular space] + L-Carnitine [cytosol] => H+ [cytosol] + L-Carnitine [extracellular space] | several | - | SLC22A4 | 12883891
L-carnitine inward transport by Na+ symport | Sodium [extracellular space] + L-Carnitine [extracellular space] => Sodium [cytosol] + L-Carnitine [cytosol] | several | - | SLC22A5 | 12883891
fatty acid transport via diffusion | cervonic acid, C22:6 n-3 [extracellular space] <=> cervonic acid, C22:6 n-3 [cytosol] | several | - | - | 11788354, 12864740
fatty acid electroneutral transport | Sodium [cytosol] + cervonic acid, C22:6 n-3 [cytosol] <=> Sodium [extracellular space] + cervonic acid, C22:6 n-3 [extracellular space] | several | - | (SLC27A5) or (SLC27A2) | 10479480, 12856180, 15522816
bile acid intracellular transport | glycochenodeoxycholate [extracellular space] <=> glycochenodeoxycholate [cytosol] | several | - | - | -
ATP-binding Cassette (ABC) TCDB:3.A.1.201.2 | H2O [cytosol] + ATP [cytosol] + glycochenodeoxycholate [cytosol] => ADP [cytosol] + H+ [cytosol] + phosphate [cytosol] + glycochenodeoxycholate [extracellular space] | several | - | - | 14716480, 15209530, 15297262, 1599411, 17416343, 9068608
Active transport | glycochenodeoxycholate [extracellular space] + Lepidimoide [extracellular space] => glycochenodeoxycholate [cytosol] + Lepidimoide [cytosol] | several | - | - | 14716480, 15209530, 15297262, 1599411, 17416343, 9068608 Closed in the default model.
Glycoside-Pentoside-Hexuronide (GPH):Cation Symporter TCDB:2.A.28.1.1 | 2 Sodium [extracellular space] + glycochenodeoxycholate [extracellular space] => 2 Sodium [cytosol] + glycochenodeoxycholate [cytosol] | several | - | - | 11076396, 11819755, 17404808, 6384004
fatty acid transport via diffusion | dihomo-gamma-linolenic acid (n-6) [extracellular space] <=> dihomo-gamma-linolenic acid (n-6) [cytosol] | several | - | - | 11788354, 12864740
ATP-binding Cassette (ABC) TCDB:3.A.1.211.1 | H2O [cytosol] + ATP [cytosol] + dihomo-gamma-linolenic acid (n-6) [cytosol] => ADP [cytosol] + H+ [cytosol] + phosphate [cytosol] + dihomo-gamma-linolenic acid (n-6) [extracellular space] | several | - | - | 16858612
fatty acid transport via diffusion | elaidate [extracellular space] <=> elaidate [cytosol] | several | - | - | 11788354, 12864740
ATP-binding Cassette (ABC) TCDB:3.A.1.211.1 | H2O [cytosol] + ATP [cytosol] + elaidate [cytosol] => ADP [cytosol] + H+ [cytosol] + phosphate [cytosol] + elaidate [extracellular space] | several | - | - | 16858612
fatty acid electroneutral transport | Sodium [cytosol] + Hexadecanoate (n-C16:0) [cytosol] <=> Sodium [extracellular space] + Hexadecanoate (n-C16:0) [extracellular space] | several | - | (SLC27A1) or (SLC27A4) or (SLC27A1) or (SLC27A3) | 12856180, 15522816, 9878842
fatty acid transport via diffusion | Hexadecanoate (n-C16:0) [extracellular space] <=> Hexadecanoate (n-C16:0) [cytosol] | several | - | - | 11788354, 12864740
ATP-binding Cassette (ABC) TCDB:3.A.1.211.1 | H2O [cytosol] + ATP [cytosol] + Hexadecanoate (n-C16:0) [cytosol] => ADP [cytosol] + H+ [cytosol] + phosphate [cytosol] + Hexadecanoate (n-C16:0) [extracellular space] | several | - | - | 16858612
uptake of Hexadecanoate by the enterocytes | ATP [cytosol] + CoA [cytosol] + Hexadecanoate (n-C16:0) [extracellular space] => AMP [cytosol] + Diphosphate [cytosol] + Palmitoyl-CoA (n-C16:0CoA) [cytosol] | several | 6.2.1.3 | SLC27A4 | 10518211, 20086080, 12856180
fatty acid electroneutral transport | Sodium [cytosol] + octadecenoate (n-C18:1) [cytosol] <=> Sodium [extracellular space] + octadecenoate (n-C18:1) [extracellular space] | several | - | (SLC27A1) or (SLC27A1) | 12856180, 15522816
fatty acid transport via diffusion | octadecenoate (n-C18:1) [extracellular space] <=> octadecenoate (n-C18:1) [cytosol] | several | - | - | 11788354, 12864740
ATP-binding Cassette (ABC) TCDB:3.A.1.211.1 | H2O [cytosol] + ATP [cytosol] + octadecenoate (n-C18:1) [cytosol] => ADP [cytosol] + H+ [cytosol] + phosphate [cytosol] + octadecenoate (n-C18:1) [extracellular space] | several | - | - | 16858612
uptake of octadecenoate by the enterocytes | ATP [cytosol] + CoA [cytosol] + octadecenoate (n-C18:1) [extracellular space] => AMP [cytosol] + Diphosphate [cytosol] + Octadecenoyl-CoA (n-C18:1CoA) [cytosol] | several | - | SLC27A4 | 10518211, 20086080, 12856180
fatty acid electroneutral transport | Sodium [cytosol] + octadecanoate (n-C18:0) [cytosol] <=> Sodium [extracellular space] + octadecanoate (n-C18:0) [extracellular space] | several | - | (SLC27A1) or (SLC27A1) | 12856180, 15522816
fatty acid transport via diffusion | octadecanoate (n-C18:0) [extracellular space] <=> octadecanoate (n-C18:0) [cytosol] | several | - | - | 11788354, 12864740
uptake of octadecanoate (n-C18:0) by the enterocytes | ATP [cytosol] + CoA [cytosol] + octadecanoate (n-C18:0) [extracellular space] => AMP [cytosol] + Diphosphate [cytosol] + Stearoyl-CoA (n-C18:0CoA) [cytosol] | several | 6.2.1.3 | - | 10518211, 20086080, 12856180
fatty acid electroneutral transport | Sodium [cytosol] + lignocerate [cytosol] <=> Sodium [extracellular space] + lignocerate [extracellular space] | several | - | (SLC27A5) or (SLC27A2) | 10479480, 12856180, 15522816
fatty acid transport via diffusion | lignocerate [extracellular space] <=> lignocerate [cytosol] | several | - | - | 11788354, 12864740
ATP-binding Cassette (ABC) TCDB:3.A.1.211.1 | H2O [cytosol] + ATP [cytosol] + lignocerate [cytosol] => ADP [cytosol] + H+ [cytosol] + phosphate [cytosol] + lignocerate [extracellular space] | several | - | - | 16858612
fatty acid electroneutral transport | Sodium [cytosol] + nervonate [cytosol] <=> Sodium [extracellular space] + nervonate [extracellular space] | several | - | (SLC27A5) or (SLC27A2) | 10479480, 12856180, 15522816
fatty acid transport via diffusion | nervonate [extracellular space] <=> nervonate [cytosol] | several | - | - | 11788354, 12864740
glycerol transport via channel | Glycerol [cytosol] <=> Glycerol [extracellular space] | several | - | - | 9405233
difussion of glycerol accross the brush border membrane | Glycerol [extracellular space] <=> Glycerol [cytosol] | several | - | - | -
fatty acid transport via diffusion | Hexadecenoate (n-C16:1) [extracellular space] <=> Hexadecenoate (n-C16:1) [cytosol] | several | - | - | 11788354, 12864740
ATP-binding Cassette (ABC) TCDB:3.A.1.211.1 | H2O [cytosol] + ATP [cytosol] + Hexadecenoate (n-C16:1) [cytosol] => ADP [cytosol] + H+ [cytosol] + phosphate [cytosol] + Hexadecenoate (n-C16:1) [extracellular space] | several | - | - | 16858612
Histamine uniport | histamium [extracellular space] <=> histamium [cytosol] | several | - | (SLC22A3) or (SLC22A2) or (SLC22A2) | 12883891
Histamine secretion via secretory vesicle (ATP driven) | H2O [cytosol] + ATP [cytosol] + histamium [cytosol] => ADP [cytosol] + H+ [cytosol] + phosphate [cytosol] + histamium [extracellular space] | several | - | (SLC18A1) or (SLC18A2) | 12827358, 15383652
Linoleic acid (n-C18:2) transport in via diffusion | linoleate [extracellular space] <=> linoleate [cytosol] | several | - | - | 11788354, 12864740
ATP-binding Cassette (ABC) TCDB:3.A.1.211.1 | H2O [cytosol] + ATP [cytosol] + linoleate [cytosol] => ADP [cytosol] + H+ [cytosol] + phosphate [cytosol] + linoleate [extracellular space] | several | - | - | 16858612
uptake of linoleic acid by the enterocytes | ATP [cytosol] + CoA [cytosol] + linoleate [extracellular space] => AMP [cytosol] + Diphosphate [cytosol] + linoleic coenzyme A [cytosol] | several | - | SLC27A4 | 10518211, 20086080, 12856180
fatty acid transport via diffusion | alpha-linolenate [extracellular space] <=> alpha-linolenate [cytosol] | several | - | - | 11788354, 12864740
ATP-binding Cassette (ABC) TCDB:3.A.1.211.1 | H2O [cytosol] + ATP [cytosol] + alpha-linolenate [cytosol] => ADP [cytosol] + H+ [cytosol] + phosphate [cytosol] + alpha-linolenate [extracellular space] | several | - | - | 16858612
fatty acid transport via diffusion | gamma-linolenate [extracellular space] <=> gamma-linolenate [cytosol] | several | - | - | 11788354, 12864740
ATP-binding Cassette (ABC) TCDB:3.A.1.211.1 | H2O [cytosol] + ATP [cytosol] + gamma-linolenate [cytosol] => ADP [cytosol] + H+ [cytosol] + phosphate [cytosol] + gamma-linolenate [extracellular space] | several | - | - | 16858612
Nicotinic acid uptake | Nicotinate [extracellular space] => Nicotinate [cytosol] | several | - | - | -
release of nicotinate at the basolateral surface | Nicotinate [cytosol] => Nicotinate [extracellular space] | several | - | - | 21749321
Transport of Nicotinate | H+ [extracellular space] + Nicotinate [extracellular space] => H+ [cytosol] + Nicotinate [cytosol] | several | - | SLC22A13 | 18411268, 15728713, 21749321
Nicotinamide acid uptake | Nicotinamide [extracellular space] => Nicotinamide [cytosol] | several | - | - | 12069599, 1463467
release of nicotinamide at the basolateral surface | Nicotinamide [cytosol] => Nicotinamide [extracellular space] | several | - | - | 21749321
NO transport (diffusion) | Nitric oxide [extracellular space] <=> Nitric oxide [cytosol] | several | - | - | -
NODe | Nitric oxide [cytosol] <=> Nitric oxide [extracellular space] | several | - | - | -
Norepinephrine reversible transport in via sodium symport (1:2) | 2 Sodium [extracellular space] + Norepinephrine [extracellular space] <=> 2 Sodium [cytosol] + Norepinephrine [cytosol] | several | - | (SLC6A2) or (SLC6A3) | 12719981
Norepinephrine uniport | Norepinephrine [extracellular space] <=> Norepinephrine [cytosol] | several | - | (SLC22A3) or (SLC22A2) or (SLC22A2) | 12883891
Noradrenaline secretion via secretory vesicle (ATP driven) | H2O [cytosol] + ATP [cytosol] + Norepinephrine [cytosol] => ADP [cytosol] + H+ [cytosol] + phosphate [cytosol] + Norepinephrine [extracellular space] | several | - | (SLC18A1) or (SLC18A2) | 12827358, 15383652
heme transport | Protoheme [extracellular space] => Protoheme [cytosol] | several | - | SLC46A1 | 16143108
release of heme into the blood | Protoheme [cytosol] => Protoheme [extracellular space] | several | - | SLC46A1 | 16865768
Phylloquinone transport | H2O [cytosol] + ATP [cytosol] + phylloquinone [extracellular space] => ADP [cytosol] + H+ [cytosol] + phosphate [cytosol] + phylloquinone [cytosol] | several | - | - | -
transport of vit K into lymph | phylloquinone [cytosol] => phylloquinone [extracellular space] | several | - | - | 18841274
D-proline reversible transport via proton symport | H+ [extracellular space] + D-proline [extracellular space] <=> H+ [cytosol] + D-proline [cytosol] | several | - | SLC36A1 | 11390972, 11959859
D-proline transport, extracellular | D-proline [cytosol] <=> D-proline [extracellular space] | several | - | - | -
RTOTAL transport | R total [extracellular space] <=> R total [cytosol] | several | - | - | 14598172
fatty acid transport via diffusion | stearidonic acid C18:4, n-3 [extracellular space] <=> stearidonic acid C18:4, n-3 [cytosol] | several | - | - | 11788354, 12864740
ATP-binding Cassette (ABC) TCDB:3.A.1.211.1 | H2O [cytosol] + ATP [cytosol] + stearidonic acid C18:4, n-3 [cytosol] => ADP [cytosol] + H+ [cytosol] + phosphate [cytosol] + stearidonic acid C18:4, n-3 [extracellular space] | several | - | - | 16858612
triacylglycerol transport | triglyceride [extracellular space] <=> triglyceride [cytosol] | several | - | - | -
TAGHSTDe | triglyceride [cytosol] => triglyceride [extracellular space] | several | - | - | -
Thiamine transport in via proton  antiport | H+ [cytosol] + Thiamin [extracellular space] <=> H+ [extracellular space] + Thiamin [cytosol] | several | - | (SLC19A3) or (SLC19A2) | -
thiamine exit from the neterocytes | H2O [cytosol] + ATP [cytosol] + Thiamin [cytosol] => ADP [cytosol] + H+ [cytosol] + phosphate [cytosol] + Thiamin [extracellular space] | several | - | - | 10964259, 8254515, 12645798
tetradecanoate (transport) | tetradecanoate (n-C14:0) [extracellular space] <=> tetradecanoate (n-C14:0) [cytosol] | several | - | - | 10811962, 11161786
ATP-binding Cassette (ABC) TCDB:3.A.1.211.1 | H2O [cytosol] + ATP [cytosol] + tetradecanoate (n-C14:0) [cytosol] => ADP [cytosol] + H+ [cytosol] + phosphate [cytosol] + tetradecanoate (n-C14:0) [extracellular space] | several | - | - | 16858612
uptake of uptake of Hexadecanoate by the enterocytes by the enterocytes | ATP [cytosol] + CoA [cytosol] + tetradecanoate (n-C14:0) [extracellular space] => AMP [cytosol] + Diphosphate [cytosol] + Tetradecanoyl-CoA (n-C14:0CoA) [cytosol] | several | - | - | 10518211, 20086080, 12856180
Vitamin D3 release | calciol [cytosol] => calciol [extracellular space] | several | - | - | -
Vitamin D3 uptake | calciol [extracellular space] => calciol [cytosol] | several | - | - | -
cholesterol ester transporter | cholesterol ester [extracellular space] <=> cholesterol ester [cytosol] | several | - | - | 12840657
XOLEST2HSTDle | cholesterol ester [cytosol] => cholesterol ester [extracellular space] | several | - | - | -
hydrolysis of cholesterol ester by cholesterol esterase | H2O + cholesterol ester => H+ + cholesterol + R total | extracellular space | 3.1.1.13 | LIPA | -
uptake of Rtotal by enterocytes | ATP [cytosol] + CoA [cytosol] + R total [extracellular space] => AMP [cytosol] + Diphosphate [cytosol] + R total Coenzyme A [cytosol] | several | - | SLC27A4 | 10518211, 20086080, 12856180
Active transport | Spermidine [cytosol] <=> Spermidine [extracellular space] | several | - | - | 1526979
SPMTDe | Spermidine [extracellular space] <=> Spermidine [cytosol] | several | - | - | -
ATP-binding Cassette (ABC) TCDB:3.A.1.211.1 | H2O [cytosol] + ATP [cytosol] + caprate [cytosol] => ADP [cytosol] + H+ [cytosol] + phosphate [cytosol] + caprate [extracellular space] | several | - | (AI024818.1) or (AI091231.1) or (AI480132.1) or (AI972237.1) or (AL050025.1) or (CA1) or (CA12) or (CA13) or (CA14) or (CA2) or (CA3) or (CA4) or (CA5A) or (CA5B) or (CA6) or (CA7) or (CA8) or (CA9) or (NAE1) or (R51273.1) | 16858612
Proposed Fatty Acid Transporter (FAT) TCDB:4.C.1.1.5 | caprate [extracellular space] => caprate [cytosol] | several | - | - | 11023036, 12739169, 12856180, 12883891, 1554704, 18021224, 4553030, 793184, 8725559, 8781017
ATP-binding Cassette (ABC) TCDB:3.A.1.211.1 | H2O [cytosol] + ATP [cytosol] + laurate [cytosol] => ADP [cytosol] + H+ [cytosol] + phosphate [cytosol] + laurate [extracellular space] | several | - | - | 16858612
Proposed Fatty Acid Transporter (FAT) TCDB:4.C.1.1.5 | laurate [extracellular space] => laurate [cytosol] | several | - | - | 11023036, 12739169, 12856180, 12883891, 1554704, 18021224, 4553030, 793184, 8725559, 8781017
Zinc (Zn2+)-Iron (Fe2+) Permease (ZIP), TCDB:2.A.55.2.3 | H+ [extracellular space] + Zinc [extracellular space] => H+ [cytosol] + Zinc [cytosol] | several | - | SLC7A6 | 14530970
Cation Diffusion Facilitator (CDF) TCDB:2.A.4.2.3 | Zinc [cytosol] => Zinc [extracellular space] | several | - | - | 12748859
release of B12 by simple diffusion | Adenosylcobalamin [cytosol] => Adenosylcobalamin [extracellular space] | several | - | - | -
transport of Adenosylcobalamin into the intestine | Adenosylcobalamin [extracellular space] => Adenosylcobalamin [cytosol] | several | - | CBLIF and CUBN and AMN | -
diffusion of sorbitol into the enterocytes | D-glucitol [extracellular space] => D-glucitol [cytosol] | several | - | - | 20522896
D-sorbitol transport, extracellular | D-glucitol [cytosol] <=> D-glucitol [extracellular space] | several | - | - | -

Subsystem: Transport, extracellular